Glutathione metabolism in Streptococcus pneumoniae GA41565
Subsystem of AGORA2 Streptococcus pneumoniae GA41565, a genome-scale metabolic model of Streptococcus pneumoniae GA41565, version 2.01. It holds 5 reactions and 3 genes.

reaction | equation | compartment | EC | gene rule | PMID
AMPTASECG: Alanyl Aminopeptidase (Cys-Gly) | L-cysteinylglycine + H2O → L-cysteine + Glycine | cytosol | 3.4.11.1, 3.4.11.2, 3.4.11.23, 3.4.13.-, 3.4.13.18 | CN07_RS08415 or CN07_RS04330 | -
GLUCYS: Gamma-Glutamylcysteine Synthetase | ATP + L-cysteine + L-glutamate → ADP + gamma-L-Glutamyl-L-cysteine + H+ + phosphate | cytosol | 6.3.2.2 | - | -
GTHS: Glutathione Synthetase | ATP + gamma-L-Glutamyl-L-cysteine + Glycine → ADP + Reduced glutathione + H+ + phosphate | cytosol | 6.3.2.3 | - | -
GTHRD: glutathione disulfide reductase | 2 Reduced glutathione + NADP+ ⇌ Oxidized glutathione + H+ + NADPH | cytosol | 1.8.1.7 | CN07_RS06950 | -
GGTA: Gamma-glutamyltransferase | L-cysteinylglycine + L-glutamate → Reduced glutathione + H2O | cytosol | 2.3.2.2 | - | -